Cardiolipin Biosynthesis CL(18:1(9Z)/22:5(7Z,10Z,13Z,16Z,19Z)/22:5(4Z,7Z,10Z,13Z,16Z)/20:4(5Z,8Z,11Z,14Z)) (SMP0029218, PW030095)

Organism: Homo sapiens
Category: Metabolic

Summary
Cardiolipin (CL) is an important component of the inner mitochondrial membrane where it constitutes about 20% of the total lipid composition. It is essential for the optimal function of numerous enzymes that are involved in mitochondrial energy metabolism. (Wikipedia) Cardiolipin biosynthesis occurs mainly in the mitochondria, but there also exists an alternative synthesis route for CDP-diacylglycerol that takes place in the endoplasmic reticulum. This second route may supplement this pathway. All membrane-localized enzymes are coloured dark green in the image. First, dihydroxyacetone phosphate (or glycerone phosphate) from glycolysis is used by the cytosolic enzyme glycerol-3-phosphate dehydrogenase [NAD(+)] to synthesize sn-glycerol 3-phosphate. Second, the mitochondrial outer membrane enzyme glycerol-3-phosphate acyltransferase esterifies an acyl-group to the sn-1 position of sn-glycerol 3-phosphate to form 1-acyl-sn-glycerol 3-phosphate (lysophosphatidic acid or LPA). Third, the enzyme 1-acyl-sn-glycerol-3-phosphate acyltransferase converts LPA into phosphatidic acid (PA or 1,2-diacyl-sn-glycerol 3-phosphate) by esterifying an acyl-group to the sn-2 position of the glycerol backbone. PA is then transferred to the inner mitochondrial membrane to continue cardiolipin synthesis. Fourth, magnesium-dependent phosphatidate cytidylyltransferase catalyzes the conversion of PA into CDP-diacylglycerol. Fifth, CDP-diacylglycerol--glycerol-3-phosphate 3-phosphatidyltransferase synthesizes phosphatidylglycerophosphate (PGP). Sixth, phosphatidylglycerophosphatase and protein-tyrosine phosphatase dephosphorylates PGP to form phosphatidylglycerol (PG). Last, cardiolipin synthase catalyzes the synthesis of cardiolipin by transferring a phosphatidyl group from a second CDP-diacylglycerol to PG. It requires a divalent metal cation cofactor.

Proteins
Phosphatidate cytidylyltransferase 2 (CDS2, O95674); Cardiolipin synthase (CRLS1, Q9UJA2); CDP-diacylglycerol--glycerol-3-phosphate 3-phosphatidyltransferase, mitochondrial (PGS1, Q32NB8); Glycerol-3-phosphate acyltransferase 1, mitochondrial (GPAM, Q9HCL2); Glycerol-3-phosphate dehydrogenase [NAD(+)], cytoplasmic (GPD1, P21695); Phosphatidylglycerophosphatase and protein-tyrosine phosphatase 1 (PTPMT1, Q8WUK0); 1-acyl-sn-glycerol-3-phosphate acyltransferase epsilon (AGPAT5, Q9NUQ2)

Metabolites
CDP-DG(18:1(9Z)/22:5(7Z,10Z,13Z,16Z,19Z)); CDP-DG(22:5(4Z,7Z,10Z,13Z,16Z)/20:4(5Z,8Z,11Z,14Z)); CL(18:1(9Z)/22:5(7Z,10Z,13Z,16Z,19Z)/22:5(4Z,7Z,10Z,13Z,16Z)/20:4(5Z,8Z,11Z,14Z)); Clupanodonoyl-CoA; Coenzyme A; Cytidine monophosphate; Cytidine triphosphate; Dihydroxyacetone phosphate; Glycerol 3-phosphate; Hydrogen Ion; LPA(18:1(9Z)/0:0); NAD; NADH; Oleoyl-CoA; PA(18:1(9Z)/22:5(7Z,10Z,13Z,16Z,19Z)); PG(18:1(9Z)/22:5(7Z,10Z,13Z,16Z,19Z)); PGP(18:1(9Z)/22:5(7Z,10Z,13Z,16Z,19Z)); Phosphate; Pyrophosphate; Water

Steps
1. NADH + Dihydroxyacetone phosphate + Hydrogen Ion => NAD + Glycerol 3-phosphate; enzyme: Glycerol-3-phosphate dehydrogenase [NAD(+)], cytoplasmic (GPD1)
2. Oleoyl-CoA + Glycerol 3-phosphate => Coenzyme A + LPA(18:1(9Z)/0:0); enzyme: Glycerol-3-phosphate acyltransferase 1, mitochondrial (GPAM)
3. Clupanodonoyl-CoA + LPA(18:1(9Z)/0:0) => Coenzyme A + PA(18:1(9Z)/22:5(7Z,10Z,13Z,16Z,19Z)); enzyme: 1-acyl-sn-glycerol-3-phosphate acyltransferase epsilon (AGPAT5)
4. Cytidine triphosphate + PA(18:1(9Z)/22:5(7Z,10Z,13Z,16Z,19Z)) => CDP-DG(18:1(9Z)/22:5(7Z,10Z,13Z,16Z,19Z)) + Pyrophosphate; enzyme: Phosphatidate cytidylyltransferase 2 (CDS2); EC 2.7.7.41
5. CDP-DG(18:1(9Z)/22:5(7Z,10Z,13Z,16Z,19Z)) + Glycerol 3-phosphate => Cytidine monophosphate + PGP(18:1(9Z)/22:5(7Z,10Z,13Z,16Z,19Z)); enzyme: CDP-diacylglycerol--glycerol-3-phosphate 3-phosphatidyltransferase, mitochondrial (PGS1); EC 2.7.8.5
6. Water + PGP(18:1(9Z)/22:5(7Z,10Z,13Z,16Z,19Z)) => PG(18:1(9Z)/22:5(7Z,10Z,13Z,16Z,19Z)) + Phosphate; enzyme: Phosphatidylglycerophosphatase and protein-tyrosine phosphatase 1 (PTPMT1)
7. CDP-DG(22:5(4Z,7Z,10Z,13Z,16Z)/20:4(5Z,8Z,11Z,14Z)) + PG(18:1(9Z)/22:5(7Z,10Z,13Z,16Z,19Z)) => Cytidine monophosphate + CL(18:1(9Z)/22:5(7Z,10Z,13Z,16Z,19Z)/22:5(4Z,7Z,10Z,13Z,16Z)/20:4(5Z,8Z,11Z,14Z)); enzyme: Cardiolipin synthase (CRLS1)

Linked pathways
Glycolysis via Dihydroxyacetone phosphate

References
PMID 16678169, PMID 21173190, PMID 22409430, PMID 18238778, PMID 16460752, PMID 24549054, PMID 7772607, PMID 14702039, PMID 17974005